Cardiolipin Biosynthesis CL(i-13:0/i-16:0/i-22:0/24:0) (SMP0569782)

Organism: Bos taurus
Category: Metabolite Pathway / Metabolic
Propagated by homology from SMP0446256

Reactions among these elements:
1. Dihydroxyacetone phosphate + NADH => Glycerol 3-phosphate + NAD; enzyme: Glycerol-3-phosphate dehydrogenase [NAD(+)], cytoplasmic (GPD1)
2. Isotridecanoyl-CoA + Glycerol 3-phosphate => Coenzyme A + LysoPA(i-13:0/0:0); enzyme: Glycerol-3-phosphate acyltransferase
3. LysoPA(i-13:0/0:0) + Isohexadecanoyl-CoA => PA(i-13:0/i-16:0) + Coenzyme A; enzyme: 1-Acyl-sn-glycerol-3-phosphate acyltransferase epsilon
4. Cytidine triphosphate + PA(i-13:0/i-16:0) => Pyrophosphate + CDP-DG(i-13:0/i-16:0); enzyme: Phosphatidate cytidylyltransferase 2
5. CDP-DG(i-13:0/i-16:0) + Glycerol 3-phosphate => PGP(i-13:0/i-16:0) + Cytidine monophosphate; enzyme: CDP-diacylglycerol--glycerol-3-phosphate 3-phosphatidyltransferase, mitochondrial

Proteins:
Glycerol-3-phosphate dehydrogenase [NAD(+)], cytoplasmic (GPD1, Q5EA88); Glycerol-3-phosphate dehydrogenase [NAD(+)], cytoplasmic (GPD1, Q2HJE6); Phosphatidate cytidylyltransferase 2 (CDS2, A0JNC1); CDP-diacylglycerol--glycerol-3-phosphate 3-phosphatidyltransferase, mitochondrial (PGS1, Q2KJ28); Glycerol-3-phosphate acyltransferase; 1-Acyl-sn-glycerol-3-phosphate acyltransferase epsilon; Phosphatidylglycerophosphatase and protein-tyrosine phosphatase 1; Cardiolipin synthase

Genes in the diagram:
GPAM, AGPAT4, PTPMT1, CRLS1

Metabolites:
CDP-DG(i-13:0/i-16:0); Coenzyme A; Cytidine monophosphate; Cytidine triphosphate; Dihydroxyacetone phosphate; Glycerol 3-phosphate; Hydrogen Ion; Isohexadecanoyl-CoA; Isotridecanoyl-CoA; LysoPA(i-13:0/0:0); NAD; NADH; PA(i-13:0/i-16:0); PG(16:0/16:0); PGP(i-13:0/i-16:0); Phosphate; Pyrophosphate; Water

Description:
Cardiolipin (CL) is an important component of the inner mitochondrial membrane where it constitutes about 20% of the total lipid composition. It is essential for the optimal function of numerous enzymes that are involved in mitochondrial energy metabolism (Wikipedia). Cardiolipin biosynthesis occurs mainly in the mitochondria, but there also exists an alternative synthesis route for CDP-diacylglycerol that takes place in the endoplasmic reticulum. This second route may supplement this pathway. All membrane-localized enzymes are coloured dark green in the image. First, dihydroxyacetone phosphate (or glycerone phosphate) from glycolysis is used by the cytosolic enzyme glycerol-3-phosphate dehydrogenase [NAD(+)] to synthesize sn-glycerol 3-phosphate. Second, the mitochondrial outer membrane enzyme glycerol-3-phosphate acyltransferase esterifies an acyl-group to the sn-1 position of sn-glycerol 3-phosphate to form 1-acyl-sn-glycerol 3-phosphate (lysophosphatidic acid or LPA). Third, the enzyme 1-acyl-sn-glycerol-3-phosphate acyltransferase converts LPA into phosphatidic acid (PA or 1,2-diacyl-sn-glycerol 3-phosphate) by esterifying an acyl-group to the sn-2 position of the glycerol backbone. PA is then transferred to the inner mitochondrial membrane to continue cardiolipin synthesis. Fourth, magnesium-dependent phosphatidate cytidylyltransferase catalyzes the conversion of PA into CDP-diacylglycerol. Fifth, CDP-diacylglycerol--glycerol-3-phosphate 3-phosphatidyltransferase synthesizes phosphatidylglycerophosphate (PGP). Sixth, phosphatidylglycerophosphatase and protein-tyrosine phosphatase dephosphorylates PGP to form phosphatidylglycerol (PG). Last, cardiolipin synthase catalyzes the synthesis of cardiolipin by transferring a phosphatidyl group from a second CDP-diacylglycerol to PG. It requires a divalent metal cation cofactor.

References:
PMID 16305752, PMID 16276094, PMID 19393038